Pathway: Biosynthesis of nucleotide sugars - Crocosphaera subtropica
KEGG pathway cyt01250
Organism: Crocosphaera subtropica (Prokaryotes > Bacteria > Cyanobacteriota > Crocosphaera)
The steps and any description are KEGG's general ones. This genome's genes are matched to them by orthology.
Class: Pathway map

UDP-MurNAc biosynthesis, Fru-6P => UDP-MurNAc (module M00995, complete in this genome)
1. D-Fructose 6-phosphate => D-Glucosamine 6-phosphate. L-Glutamine + D-Fructose 6-phosphate <=> L-Glutamate + D-Glucosamine 6-phosphate (R00768, EC 2.6.1.16). Catalysed by glutamine---fructose-6-phosphate transaminase (isomerizing): glmS (cce_1266).
2. D-Glucosamine 6-phosphate => alpha-D-Glucosamine 1-phosphate. alpha-D-Glucosamine 1-phosphate <=> D-Glucosamine 6-phosphate (R02060, EC 5.4.2.10). Catalysed by phosphoglucosamine mutase: glmM (cce_0707).
3. alpha-D-Glucosamine 1-phosphate => N-Acetyl-alpha-D-glucosamine 1-phosphate. Acetyl-CoA + alpha-D-Glucosamine 1-phosphate <=> CoA + N-Acetyl-alpha-D-glucosamine 1-phosphate (R05332, EC 2.3.1.157). Catalysed by bifunctional UDP-N-acetylglucosamine pyrophosphorylase / glucosamine-1-phosphate N-acetyltransferase: glmU (cce_2076).
4. N-Acetyl-alpha-D-glucosamine 1-phosphate => UDP-N-acetyl-alpha-D-glucosamine. UTP + N-Acetyl-alpha-D-glucosamine 1-phosphate <=> Diphosphate + UDP-N-acetyl-alpha-D-glucosamine (R00416, EC 2.7.7.23). Catalysed by bifunctional UDP-N-acetylglucosamine pyrophosphorylase / glucosamine-1-phosphate N-acetyltransferase: glmU.
5. UDP-N-acetyl-alpha-D-glucosamine => UDP-N-acetyl-3-(1-carboxyvinyl)-D-glucosamine. Phosphoenolpyruvate + UDP-N-acetyl-alpha-D-glucosamine <=> UDP-N-acetyl-3-(1-carboxyvinyl)-D-glucosamine + Orthophosphate (R00660, EC 2.5.1.7). Catalysed by UDP-N-acetylglucosamine 1-carboxyvinyltransferase: murA (cce_0401).
6. UDP-N-acetyl-3-(1-carboxyvinyl)-D-glucosamine => UDP-N-acetylmuramate. UDP-N-acetylmuramate + NAD+ <=> UDP-N-acetyl-3-(1-carboxyvinyl)-D-glucosamine + NADH + H+ (R03191, EC 1.3.1.98). Catalysed by UDP-N-acetylmuramate dehydrogenase: murB (cce_2372). Alternatively: UDP-N-acetylmuramate + NADP+ <=> UDP-N-acetyl-3-(1-carboxyvinyl)-D-glucosamine + NADPH + H+ (R03192, EC 1.3.1.98). Catalysed by UDP-N-acetylmuramate dehydrogenase: murB.

GDP-D-Rha4N biosynthesis, Fru-6P => GDP-D-Rha4N (module M01006, complete in this genome)
1. D-Fructose 6-phosphate <=> D-Mannose 6-phosphate. D-Mannose 6-phosphate <=> D-Fructose 6-phosphate (R00772, EC 5.3.1.8). Catalysed by mannose-6-phosphate isomerase: manA1 (cce_2771), manA2 (cce_4404).
2. D-Mannose 6-phosphate <=> D-Mannose 1-phosphate (R01818, EC 5.4.2.8). Catalysed by mannose-1-phosphate guanylyltransferase / phosphomannomutase: cce_2061.
3. D-Mannose 1-phosphate => GDP-mannose. GTP + D-Mannose 1-phosphate <=> Diphosphate + GDP-mannose (R00885, EC 2.7.7.13). Catalysed by mannose-1-phosphate guanylyltransferase: manC (cce_2253); mannose-1-phosphate guanylyltransferase / phosphomannomutase: cce_2061.
4. GDP-mannose => GDP-4-dehydro-6-deoxy-D-mannose. GDP-mannose <=> GDP-4-dehydro-6-deoxy-D-mannose + H2O (R00888, EC 4.2.1.47). Catalysed by GDPmannose 4,6-dehydratase: gmd (cce_3233), cce_3335.
5. GDP-4-dehydro-6-deoxy-D-mannose => GDP-4-amino-4,6-dideoxy-alpha-D-mannose. GDP-4-amino-4,6-dideoxy-alpha-D-mannose + 2-Oxoglutarate <=> GDP-4-dehydro-6-deoxy-D-mannose + L-Glutamate (R10460, EC 2.6.1.102). Catalysed by perosamine synthetase: cce_1406.

dTDP-L-Rha biosynthesis, Glc-1P => dTDP-L-Rha (module M00793, complete in this genome)
1. D-Glucose 1-phosphate => dTDP-glucose. dTTP + D-Glucose 1-phosphate <=> Diphosphate + dTDP-glucose (R02328, EC 2.7.7.24). Catalysed by glucose-1-phosphate thymidylyltransferase: rfbA (cce_2549).
2. dTDP-glucose => dTDP-4-oxo-6-deoxy-D-glucose. dTDP-glucose <=> dTDP-4-oxo-6-deoxy-D-glucose + H2O (R06513, EC 4.2.1.46). Catalysed by dTDP-glucose 4,6-dehydratase: rfbB1 (cce_0619).
3. dTDP-4-oxo-6-deoxy-D-glucose <=> dTDP-4-dehydro-beta-L-rhamnose (R06514, EC 5.1.3.13). Catalysed by dTDP-4-dehydrorhamnose 3,5-epimerase: rfbC (cce_1730).
4. dTDP-4-dehydro-beta-L-rhamnose => dTDP-L-rhamnose. dTDP-L-rhamnose + NADP+ <=> dTDP-4-dehydro-beta-L-rhamnose + NADPH + H+ (R02777, EC 1.1.1.133). Catalysed by dTDP-4-dehydrorhamnose reductase: cce_0152, rfbD (cce_2548).

GDP-DDmanHep biosynthesis, sedoheptulose-7P => GDP-DDmanHep (module M01028, complete in this genome)
1. Sedoheptulose 7-phosphate <=> D-glycero-alpha-D-manno-Heptose 7-phosphate (R09769, EC 5.3.1.28). Catalysed by D-sedoheptulose 7-phosphate isomerase: gmhA (cce_0043).
2. D-glycero-alpha-D-manno-Heptose 7-phosphate => D-glycero-alpha-D-manno-Heptose 1,7-bisphosphate. D-glycero-alpha-D-manno-Heptose 7-phosphate + ATP <=> D-glycero-alpha-D-manno-Heptose 1,7-bisphosphate + ADP (R09770, EC 2.7.1.168). Catalysed by D-glycero-alpha-D-manno-heptose-7-phosphate kinase: lmbP (cce_0966).
3. D-glycero-alpha-D-manno-Heptose 1,7-bisphosphate => D-glycero-alpha-D-manno-Heptose 1-phosphate. D-glycero-alpha-D-manno-Heptose 1,7-bisphosphate + H2O <=> D-glycero-alpha-D-manno-Heptose 1-phosphate + Orthophosphate (R09771, EC 3.1.3.83). Catalysed by D-glycero-D-manno-heptose 1,7-bisphosphate phosphatase: cce_0042.
4. D-glycero-alpha-D-manno-Heptose 1-phosphate => GDP-D-glycero-alpha-D-manno-heptose. D-glycero-alpha-D-manno-Heptose 1-phosphate + GTP <=> GDP-D-glycero-alpha-D-manno-heptose + Diphosphate (R09772, EC 2.7.7.71). Catalysed by D-glycero-alpha-D-manno-heptose 1-phosphate guanylyltransferase: cce_0965.

UDP-Glc biosynthesis, Glc => UDP-Glc (module M00549, complete in this genome)
1. alpha-D-Glucose => alpha-D-Glucose 6-phosphate. ATP + alpha-D-Glucose <=> ADP + alpha-D-Glucose 6-phosphate (R01786, EC 2.7.1.2). Catalysed by glucokinase: glk (cce_0595); glucokinase: cce_2522.
2. alpha-D-Glucose 6-phosphate => D-Glucose 1-phosphate. D-Glucose 1-phosphate <=> alpha-D-Glucose 6-phosphate (R00959, EC 5.4.2.2). Catalysed by phosphoglucomutase: pgm (cce_0606).
3. D-Glucose 1-phosphate => UDP-glucose. UTP + D-Glucose 1-phosphate <=> Diphosphate + UDP-glucose (R00289, EC 2.7.7.9). Catalysed by UTP---glucose-1-phosphate uridylyltransferase: cce_0336.

UDP-GlcA/GalA biosynthesis, UDP-Glc => UDP-GlcA => UDP-GalA (module M00999, complete in this genome)
1. UDP-glucose => UDP-glucuronate. UDP-glucose + H2O + 2 NAD+ <=> UDP-glucuronate + 2 NADH + 2 H+ (R00286, EC 1.1.1.22). Catalysed by UDPglucose 6-dehydrogenase: ugd (cce_3423).
2. UDP-glucuronate <=> UDP-D-galacturonate (R01385, EC 5.1.3.6). Catalysed by UDP-glucuronate 4-epimerase: cce_2101.

Further reactions
- Sedoheptulose 7-phosphate <=> D-glycero-beta-D-manno-Heptose 7-phosphate (R05645, EC 5.3.1.28). Catalysed by D-sedoheptulose 7-phosphate isomerase: gmhA.
- D-glycero-beta-D-manno-Heptose 1,7-bisphosphate => D-glycero-beta-D-manno-Heptose 1-phosphate. D-glycero-beta-D-manno-Heptose 1,7-bisphosphate + H2O <=> D-glycero-beta-D-manno-Heptose 1-phosphate + Orthophosphate (R05647, EC 3.1.3.82). Catalysed by D-glycero-D-manno-heptose 1,7-bisphosphate phosphatase: cce_0042.
- 1,6-Anhydro-N-acetyl-beta-muramate => N-Acetylmuramic acid 6-phosphate. ATP + 1,6-Anhydro-N-acetyl-beta-muramate + H2O <=> ADP + N-Acetylmuramic acid 6-phosphate (R12755, EC 2.7.1.170). Catalysed by anhydro-N-acetylmuramic acid kinase: cce_2824.
- UDP-glucuronate => UDP-D-xylose. UDP-glucuronate <=> UDP-D-xylose + CO2 (R01384, EC 4.1.1.35). Catalysed by UDP-glucuronate decarboxylase: rfbB2 (cce_3422).
- alpha-D-Galactose 1-phosphate => UDP-alpha-D-galactose. UDP-glucose + alpha-D-Galactose 1-phosphate <=> D-Glucose 1-phosphate + UDP-alpha-D-galactose (R00955, EC 2.7.7.12). Catalysed by UDPglucose--hexose-1-phosphate uridylyltransferase: cce_2932.
- GDP-4-dehydro-6-deoxy-D-mannose => GDP-L-fucose. GDP-L-fucose + NADP+ <=> GDP-4-dehydro-6-deoxy-D-mannose + NADPH + H+ (R05692, EC 1.1.1.271). Catalysed by GDP-L-fucose synthase: cce_3232.
- UDP-N-acetyl-alpha-D-glucosamine <=> UDP-N-acetyl-D-mannosamine (R00420, EC 5.1.3.14). Catalysed by UDP-N-acetylglucosamine 2-epimerase (non-hydrolysing): wecB (cce_3663).
- UDP-glucose <=> UDP-alpha-D-galactose (R00291, EC 5.1.3.2). Catalysed by UDP-glucose 4-epimerase: galE1 (cce_2361), galE2 (cce_2970).
- D-Glucose 1-phosphate => ADP-glucose. ATP + D-Glucose 1-phosphate <=> Diphosphate + ADP-glucose (R00948, EC 2.7.7.27). Catalysed by glucose-1-phosphate adenylyltransferase: glgC1 (cce_0987), glgC2 (cce_2658).
- alpha-D-Glucose 6-phosphate <=> D-Fructose 6-phosphate (R13199, EC 5.3.1.9). Catalysed by glucose-6-phosphate isomerase: pgi1 (cce_0666), pgi2 (cce_5178).
- UDP-glucose => UDP-6-sulfoquinovose. UDP-glucose + Sulfite <=> UDP-6-sulfoquinovose + H2O (R05775, EC 3.13.1.1). Catalysed by UDP-sulfoquinovose synthase: sqdB (cce_4571).
- D-Fructose => D-Fructose 6-phosphate. ATP + D-Fructose <=> ADP + D-Fructose 6-phosphate (R00760, EC 2.7.1.4). Catalysed by fructokinase: cscK (cce_4168).

Modules complete in this genome
- UDP-Glc biosynthesis, Glc => UDP-Glc (M00549)
- dTDP-L-Rha biosynthesis, Glc-1P => dTDP-L-Rha (M00793)
- UDP-GlcNAc biosynthesis, prokaryotes, Fru-6P => UDP-GlcNAc (M00909)
- UDP-MurNAc biosynthesis, Fru-6P => UDP-MurNAc (M00995)
- GDP-L-Fuc biosynthesis, GDP-Man => GDP-L-Fuc (M01016)
- GDP-DDmanHep biosynthesis, sedoheptulose-7P => GDP-DDmanHep (M01028)
- UDP-GlcA/GalA biosynthesis, UDP-Glc => UDP-GlcA => UDP-GalA (M00999)
- GDP-D-Rha4N biosynthesis, Fru-6P => GDP-D-Rha4N (M01006)
- GDP-Man biosynthesis, Fru-6P => GDP-Man (M01000)
